RNA polymerase - Colwellia sp. Arc7-D
KEGG pathway cola03020
Organism: Colwellia sp. Arc7-D (Prokaryotes > Bacteria > other Gammaproteobacteria > Colwellia)
Derived from the reference map by orthology, which does not show that the pathway is active here.
Only part of this genome's gene assignments is listed here.
Class: Genetic Information Processing > Transcription

Genes:
  rpoB (DBO93_01055): DNA-directed RNA polymerase subunit beta [K03043; EC 2.7.7.6]
  rpoC (DBO93_01060): DNA-directed RNA polymerase subunit beta' [K03046; EC 2.7.7.6]
